Non-homologous end-joining - Methanobacterium sp. ACI-7
KEGG pathway meac03450
Organism: Methanobacterium sp. ACI-7 (Prokaryotes > Archaea > Methanobacteriota > Methanobacterium)
Projected from a reference pathway through KEGG orthologs, so not all of it need apply to this organism.
Only part of this genome's gene assignments is listed here.
Class: Genetic Information Processing > Replication and repair

Genes:
  fen (ACBM69_10050): flap endonuclease-1 [K04799; EC 3.1.-.-]
